One subsystem of KBase model GCF_000761155.1, a genome-scale metabolic model of Pseudomonas rhizosphaerae: 105 reactions and 18 genes.
The model file names no subsystems; reactions are grouped by the subsystem or pathway that their identifiers have in BiGG, VMH, KEGG or MetaCyc, so a group may be only a fragment of its pathway.

1. Lysophospholipase L1 (2-acylglycerophosphoethanolamine, n-C16:1) (periplasm), EC 3.1.1.5
   H2O + 1-Acyl-sn-glycero-3-phosphoethanolamine hexadec-9-enoyl ⇌ H+ + Glycerophosphoethanolamine + hexadecenoate  (cytosol)
   Genes: LT40_RS17060

2. Lysophospholipase L2 (2-acylglycerophosphoethanolamine, n-C12:0), EC 3.1.1.5
   H2O + 2-Acyl-sn-glycero-3-phosphoethanolamine dodecanoyl ⇌ H+ + Glycerophosphoethanolamine + ddca  (cytosol)
   Genes: LT40_RS17060

3. Lysophospholipase L1 (2-acylglycerophosphoethanolamine, n-C18:1) (periplasm), EC 3.1.1.5
   H2O + L-2-Lysophosphatidylethanolamine ⇌ H+ + Glycerophosphoethanolamine + octadecenoate  (cytosol)
   Genes: LT40_RS17060

4. Lysophospholipase L2 (2-acylglycerophosphoethanolamine, n-C16:0), EC 3.1.1.5
   H2O + 2-Acyl-sn-glycero-3-phosphoethanolamine (n-C16:0) ⇌ H+ + Palmitate + Glycerophosphoethanolamine  (cytosol)
   Genes: LT40_RS17060

5. Lysophospholipase L1 (2-acylglycerophosphotidate, n-C16:0) (periplasm), EC 3.1.1.5
   H2O + 1-hexadecanoyl-sn-glycerol 3-phosphate ⇌ 2 H+ + Glycerol-3-phosphate + Palmitate  (cytosol)
   Genes: LT40_RS17060

6. Lysophospholipase L2 (2-acylglycerophosphotidate, n-C12:0), EC 3.1.1.5
   H2O + 2-dodecanoyl-sn-glycerol 3-phosphate ⇌ 2 H+ + Glycerol-3-phosphate + ddca  (cytosol)
   Genes: LT40_RS17060

7. Lysophospholipase L1 (2-acylglycerophosphotidate, n-C12:0) (periplasm), EC 3.1.1.5
   H2O + 1-dodecanoyl-sn-glycerol 3-phosphate ⇌ H+ + Glycerol-3-phosphate + ddca  (cytosol)
   Genes: LT40_RS17060

8. Lysophospholipase L2 (2-acylglycerophosphotidate, n-C18:1), EC 3.1.1.5
   H2O + 2-octadec-11-enoyl-sn-glycerol 3-phosphate ⇌ 2 H+ + Glycerol-3-phosphate + octadecenoate  (cytosol)
   Genes: LT40_RS17060

9. Lysophospholipase L1 (2-acylglycerophosphotidate, n-C18:1) (periplasm), EC 3.1.1.5
   H2O + 1-octadec-11-enoyl-sn-glycerol 3-phosphate ⇌ 2 H+ + Glycerol-3-phosphate + octadecenoate  (cytosol)
   Genes: LT40_RS17060

10. sn-Glycerol-3-phosphate:NADP+ 2-oxidoreductase, EC 1.1.1.94
   NADP + Glycerol-3-phosphate ⇌ NADPH + H+ + Glycerone-phosphate  (cytosol)
   Genes: LT40_RS05945

11. sn-Glycerol-3-phosphate:NAD+ 2-oxidoreductase, EC 1.1.1.8, 1.1.1.94
   NAD + Glycerol-3-phosphate ⇌ NADH + H+ + Glycerone-phosphate  (cytosol)
   Genes: LT40_RS05945

12. sn-Glycerol-3-phosphate:(acceptor) 2-oxidoreductase, EC 1.1.5.3, 1.1.99.5
   FAD + H+ + Glycerol-3-phosphate ⇌ Glycerone-phosphate + FADH2  (cytosol)
   Genes: LT40_RS05535

13. glycerol-3-phosphate acyltransferase (C18:0), EC 2.3.1.15
   H+ + Glycerol-3-phosphate + Octadecanoyl-ACP → ACP + 1-octadecanoyl-sn-glycerol 3-phosphate  (cytosol)
   Genes: LT40_RS20580 or (LT40_RS00700 and LT40_RS18030)

14. Lysophospholipase L1 (2-acylglycerophosphotidate, n-C18:0) (periplasm), EC 3.1.1.5
   H2O + 1-octadecanoyl-sn-glycerol 3-phosphate ⇌ H+ + Glycerol-3-phosphate + ocdca  (cytosol)
   Genes: LT40_RS17060

15. Phosphatidylglycerol synthase (n-C16:0), EC 2.7.8.5
   Glycerol-3-phosphate + CDP-1,2-dihexadecanoylglycerol ⇌ CMP + Phosphatidylglycerophosphate dihexadecanoyl  (cytosol)
   Genes: LT40_RS12215

16. phosphatidylglycerol phosphate phosphatase (n-C16:0), EC 3.1.3.27
   H2O + Phosphatidylglycerophosphate dihexadecanoyl → Phosphate + H+ + Phosphatidylglycerol dihexadecanoyl  (cytosol)
   Genes: LT40_RS18600

17. Phosphatidylglycerol synthase (n-C18:1), EC 2.7.8.5
   Glycerol-3-phosphate + CDP-1,2-dioctadec-11-enoylglycerol ⇌ CMP + Phosphatidylglycerophosphate dioctadec-11-enoyl  (cytosol)
   Genes: LT40_RS12215

18. phosphatidylglycerol phosphate phosphatase (n-C18:1), EC 3.1.3.27
   H2O + Phosphatidylglycerophosphate dioctadec-11-enoyl → Phosphate + H+ + Phosphatidylglycerol dioctadec-11-enoyl  (cytosol)
   Genes: LT40_RS18600

19. Lysophospholipase L2 (2-acylglycerophosphotidate, n-C18:0), EC 3.1.1.5
   H2O + 2-octadecanoyl-sn-glycerol 3-phosphate ⇌ 2 H+ + Glycerol-3-phosphate + ocdca  (cytosol)
   Genes: LT40_RS17060

20. Lysophospholipase L2 (2-acylglycerophosphotidate, n-C16:1), EC 3.1.1.5
   H2O + 2-hexadec-9-enoyl-sn-glycerol 3-phosphate ⇌ 2 H+ + Glycerol-3-phosphate + hexadecenoate  (cytosol)
   Genes: LT40_RS17060

21. glycerol-3-phosphate acyltransferase (C12:0), EC 2.3.1.15
   Glycerol-3-phosphate + Dodecanoyl-ACP → ACP + 1-dodecanoyl-sn-glycerol 3-phosphate  (cytosol)
   Genes: LT40_RS20580 or (LT40_RS00700 and LT40_RS18030)

22. 1-tetradecanoyl-sn-glycerol 3-phosphate O-acyltransferase (n-C12:0), EC 2.3.1.51
   H+ + Dodecanoyl-ACP + 1-dodecanoyl-sn-glycerol 3-phosphate → ACP + 1,2-didodecanoyl-sn-glycerol 3-phosphate  (cytosol)
   Genes: LT40_RS04260 and LT40_RS16005

23. CDP-diacylglycerol synthetase (n-C12:0), EC 2.7.7.41
   CTP + 1,2-didodecanoyl-sn-glycerol 3-phosphate ⇌ PPi + H+ + CDP-1,2-didodecanoylglycerol  (cytosol)
   Genes: LT40_RS00435

24. Phosphatidylserine syntase (n-C12:0), EC 2.7.8.8
   L-Serine + CDP-1,2-didodecanoylglycerol → CMP + 2 H+ + phosphatidylserine didodecanoyl  (cytosol)
   Genes: LT40_RS12735

25. Phosphatidylserine decarboxylase (n-C12:0), EC 4.1.1.65
   2 H+ + phosphatidylserine didodecanoyl ⇌ CO2 + phosphatidylethanolamine didodecanoyl  (cytosol)
   Genes: LT40_RS13925

26. Phosphatidylglycerol synthase (n-C12:0), EC 2.7.8.5
   Glycerol-3-phosphate + CDP-1,2-didodecanoylglycerol ⇌ CMP + Phosphatidylglycerophosphate didodecanoyl  (cytosol)
   Genes: LT40_RS12215

27. phosphatidylglycerol phosphate phosphatase (n-C14:0), EC 3.1.3.27
   H2O + Phosphatidylglycerophosphate didodecanoyl → Phosphate + H+ + Phosphatidylglycerol didodecanoyl  (cytosol)
   Genes: LT40_RS18600

28. diacylglycerol kinase (n-C12:0), EC 2.7.1.107
   ATP + 1,2-Diacyl-sn-glycerol didodecanoyl ⇌ ADP + 1,2-didodecanoyl-sn-glycerol 3-phosphate  (cytosol)
   Genes: LT40_RS00610

29. Phosphatidylglycerol synthase (n-C18:0), EC 2.7.8.5
   Glycerol-3-phosphate + CDP-1,2-dioctadecanoylglycerol ⇌ CMP + Phosphatidylglycerophosphate dioctadecanoyl  (cytosol)
   Genes: LT40_RS12215

30. phosphatidylglycerol phosphate phosphatase (n-C18:0), EC 3.1.3.27
   H2O + Phosphatidylglycerophosphate dioctadecanoyl → Phosphate + H+ + Phosphatidylglycerol dioctadecanoyl  (cytosol)
   Genes: LT40_RS18600

31. Lysophospholipase L2 (2-acylglycerophosphotidate, n-C16:0), EC 3.1.1.5
   H2O + 2-hexadecanoyl-sn-glycerol 3-phosphate ⇌ 2 H+ + Glycerol-3-phosphate + Palmitate  (cytosol)
   Genes: LT40_RS17060

32. glycerol-3-phosphate acyltransferase (C14:0), EC 2.3.1.15
   Glycerol-3-phosphate + Myristoyl-ACP → ACP + 1-tetradecanoyl-sn-glycerol 3-phosphate  (cytosol)
   Genes: LT40_RS20580 or (LT40_RS00700 and LT40_RS18030)

33. 1-tetradecanoyl-sn-glycerol 3-phosphate O-acyltransferase (n-C14:0), EC 2.3.1.51
   H+ + Myristoyl-ACP + 1-tetradecanoyl-sn-glycerol 3-phosphate → ACP + 1,2-ditetradecanoyl-sn-glycerol 3-phosphate  (cytosol)
   Genes: LT40_RS04260 and LT40_RS16005

34. CDP-diacylglycerol synthetase (n-C14:0), EC 2.7.7.41
   CTP + 1,2-ditetradecanoyl-sn-glycerol 3-phosphate ⇌ PPi + H+ + CDP-1,2-ditetradecanoylglycerol  (cytosol)
   Genes: LT40_RS00435

35. Phosphatidylserine syntase (n-C14:0), EC 2.7.8.8
   L-Serine + CDP-1,2-ditetradecanoylglycerol → CMP + 2 H+ + phosphatidylserine ditetradecanoyl  (cytosol)
   Genes: LT40_RS12735

36. Phosphatidylserine decarboxylase (n-C14:0), EC 4.1.1.65
   2 H+ + phosphatidylserine ditetradecanoyl ⇌ CO2 + phosphatidylethanolamine ditetradecanoyl  (cytosol)
   Genes: LT40_RS13925

37. Phosphatidylglycerol synthase (n-C14:0), EC 2.7.8.5
   Glycerol-3-phosphate + CDP-1,2-ditetradecanoylglycerol ⇌ CMP + Phosphatidylglycerophosphate ditetradecanoyl  (cytosol)
   Genes: LT40_RS12215

38. phosphatidylglycerol phosphate phosphatase (n-C14:0), EC 3.1.3.27
   H2O + Phosphatidylglycerophosphate ditetradecanoyl → Phosphate + H+ + Phosphatidylglycerol ditetradecanoyl  (cytosol)
   Genes: LT40_RS18600

39. diacylglycerol kinase (n-C14:0), EC 2.7.1.107
   ATP + 1,2-Diacyl-sn-glycerol ditetradecanoyl ⇌ ADP + 1,2-ditetradecanoyl-sn-glycerol 3-phosphate  (cytosol)
   Genes: LT40_RS00610

40. Lysophospholipase L1 (2-acylglycerophosphotidate, n-C14:0) (periplasm), EC 3.1.1.5
   H2O + 1-tetradecanoyl-sn-glycerol 3-phosphate ⇌ H+ + Glycerol-3-phosphate + Myristic acid  (cytosol)
   Genes: LT40_RS17060

41. glycerol-3-phosphate acyltransferase (C18:1), EC 2.3.1.15
   2 H+ + Glycerol-3-phosphate + Octadecenoyl-ACP → ACP + 1-octadec-11-enoyl-sn-glycerol 3-phosphate  (cytosol)
   Genes: LT40_RS20580 or (LT40_RS00700 and LT40_RS18030)

42. 1-octadec-7-enoyl-sn-glycerol 3-phosphate O-acyltransferase (n-C18:1), EC 2.3.1.51
   H+ + Octadecenoyl-ACP + 1-octadec-11-enoyl-sn-glycerol 3-phosphate → ACP + 1,2-dioctadec-11-enoyl-sn-glycerol 3-phosphate  (cytosol)
   Genes: LT40_RS04260 and LT40_RS16005

43. diacylglycerol kinase (n-C18:1), EC 2.7.1.107
   ATP + 1,2-Diacyl-sn-glycerol dioctadec-11-enoyl ⇌ ADP + 1,2-dioctadec-11-enoyl-sn-glycerol 3-phosphate  (cytosol)
   Genes: LT40_RS00610

44. CDP-diacylglycerol synthetase (n-C18:1), EC 2.7.7.41
   CTP + 1,2-dioctadec-11-enoyl-sn-glycerol 3-phosphate ⇌ PPi + H+ + CDP-1,2-dioctadec-11-enoylglycerol  (cytosol)
   Genes: LT40_RS00435

45. Phosphatidylserine syntase (n-C18:1), EC 2.7.8.8
   L-Serine + CDP-1,2-dioctadec-11-enoylglycerol → CMP + 2 H+ + phosphatidylserine dioctadec-11-enoyl  (cytosol)
   Genes: LT40_RS12735

46. Phosphatidylserine decarboxylase (n-C18:1), EC 4.1.1.65
   2 H+ + phosphatidylserine dioctadec-11-enoyl ⇌ CO2 + phosphatidylethanolamine dioctadec-11-enoyl  (cytosol)
   Genes: LT40_RS13925

47. Phosphatidylglycerol synthase (n-C14:1), EC 2.7.8.5
   Glycerol-3-phosphate + CDP-1,2-ditetradec-7-enoylglycerol ⇌ CMP + Phosphatidylglycerophosphate ditetradec-7-enoyl  (cytosol)
   Genes: LT40_RS12215

48. phosphatidylglycerol phosphate phosphatase (n-C14:1), EC 3.1.3.27
   H2O + Phosphatidylglycerophosphate ditetradec-7-enoyl → Phosphate + H+ + Phosphatidylglycerol ditetradec-7-enoyl  (cytosol)
   Genes: LT40_RS18600

49. Lysophospholipase L2 (2-acylglycerophosphotidate, n-C14:0), EC 3.1.1.5
   H2O + 2-tetradecanoyl-sn-glycerol 3-phosphate ⇌ 2 H+ + Glycerol-3-phosphate + Myristic acid  (cytosol)
   Genes: LT40_RS17060

50. glycerol-3-phosphate acyltransferase (C14:1), EC 2.3.1.15
   2 H+ + Glycerol-3-phosphate + Tetradecenoyl-ACP → ACP + 1-tetradec-7-enoyl-sn-glycerol 3-phosphate  (cytosol)
   Genes: LT40_RS20580 or (LT40_RS00700 and LT40_RS18030)

51. Lysophospholipase L1 (2-acylglycerophosphotidate, n-C14:1) (periplasm), EC 3.1.1.5
   H2O + 1-tetradec-7-enoyl-sn-glycerol 3-phosphate → 2 H+ + Glycerol-3-phosphate + tetradecenoate  (cytosol)
   Genes: LT40_RS17060

52. glycerol-3-phosphate acyltransferase (C16:1), EC 2.3.1.15
   2 H+ + Glycerol-3-phosphate + Hexadecenoyl-ACP → ACP + 1-hexadec-9-enoyl-sn-glycerol 3-phosphate  (cytosol)
   Genes: LT40_RS20580 or (LT40_RS00700 and LT40_RS18030)

53. 1-hexadec-7-enoyl-sn-glycerol 3-phosphate O-acyltransferase (n-C16:1), EC 2.3.1.51
   H+ + Hexadecenoyl-ACP + 1-hexadec-9-enoyl-sn-glycerol 3-phosphate → ACP + 1,2-dihexadec-9-enoyl-sn-glycerol 3-phosphate  (cytosol)
   Genes: LT40_RS04260 and LT40_RS16005

54. CDP-diacylglycerol synthetase (n-C16:1), EC 2.7.7.41
   CTP + 1,2-dihexadec-9-enoyl-sn-glycerol 3-phosphate ⇌ PPi + H+ + CDP-1,2-dihexadec-9-enoylglycerol  (cytosol)
   Genes: LT40_RS00435

55. Phosphatidylserine syntase (n-C16:1), EC 2.7.8.8
   L-Serine + CDP-1,2-dihexadec-9-enoylglycerol → CMP + 2 H+ + phosphatidylserine dihexadec-9-enoyl  (cytosol)
   Genes: LT40_RS12735

56. Phosphatidylserine decarboxylase (n-C16:1), EC 4.1.1.65
   2 H+ + phosphatidylserine dihexadec-9-enoyl ⇌ CO2 + phosphatidylethanolamine dihexadec-9enoyl  (cytosol)
   Genes: LT40_RS13925

57. Phosphatidylglycerol synthase (n-C16:1), EC 2.7.8.5
   Glycerol-3-phosphate + CDP-1,2-dihexadec-9-enoylglycerol ⇌ CMP + Phosphatidylglycerophosphate dihexadec-9-enoyl  (cytosol)
   Genes: LT40_RS12215

58. phosphatidylglycerol phosphate phosphatase (n-C16:1), EC 3.1.3.27
   H2O + Phosphatidylglycerophosphate dihexadec-9-enoyl → Phosphate + H+ + Phosphatidylglycerol dihexadec-9-enoyl  (cytosol)
   Genes: LT40_RS18600

59. diacylglycerol kinase (n-C16:1), EC 2.7.1.107
   ATP + 1,2-Diacyl-sn-glycerol dihexadec-9-enoyl ⇌ ADP + 1,2-dihexadec-9-enoyl-sn-glycerol 3-phosphate  (cytosol)
   Genes: LT40_RS00610

60. Lysophospholipase L1 (2-acylglycerophosphotidate, n-C16:1) (periplasm), EC 3.1.1.5
   H2O + 1-hexadec-9-enoyl-sn-glycerol 3-phosphate ⇌ 2 H+ + Glycerol-3-phosphate + hexadecenoate  (cytosol)
   Genes: LT40_RS17060

61. glycerol-3-phosphate acyltransferase (C16:0), EC 2.3.1.15
   2 H+ + Glycerol-3-phosphate + Palmitoyl-ACP → ACP + 1-hexadecanoyl-sn-glycerol 3-phosphate  (cytosol)
   Genes: LT40_RS20580 or (LT40_RS00700 and LT40_RS18030)

62. 1-hexadecanoyl-sn-glycerol 3-phosphate O-acyltransferase (n-C16:0), EC 2.3.1.51
   H+ + Palmitoyl-ACP + 1-hexadecanoyl-sn-glycerol 3-phosphate → ACP + 1,2-dihexadecanoyl-sn-glycerol 3-phosphate  (cytosol)
   Genes: LT40_RS04260 and LT40_RS16005

63. diacylglycerol kinase (n-C16:0), EC 2.7.1.107
   ATP + 1,2-Diacyl-sn-glycerol dihexadecanoyl ⇌ ADP + 1,2-dihexadecanoyl-sn-glycerol 3-phosphate  (cytosol)
   Genes: LT40_RS00610

64. CDP-diacylglycerol synthetase (n-C16:0), EC 2.7.7.41
   CTP + 1,2-dihexadecanoyl-sn-glycerol 3-phosphate ⇌ PPi + H+ + CDP-1,2-dihexadecanoylglycerol  (cytosol)
   Genes: LT40_RS00435

65. Phosphatidylserine syntase (n-C16:0), EC 2.7.8.8
   L-Serine + CDP-1,2-dihexadecanoylglycerol → CMP + 2 H+ + phosphatidylserine dihexadecanoyl  (cytosol)
   Genes: LT40_RS12735

66. Phosphatidylserine decarboxylase (n-C16:0), EC 4.1.1.65
   2 H+ + phosphatidylserine dihexadecanoyl ⇌ CO2 + phosphatidylethanolamine dihexadecanoyl  (cytosol)
   Genes: LT40_RS13925

67. Lysophospholipase L1 (2-acylglycerophosphoglycerol, n-C16:1) (periplasm), EC 3.1.1.5
   H2O + 1-Acyl-sn-glycero-3-phosphoglycerol hexadec-9-enoyl ⇌ H+ + Glycerophosphoglycerol + hexadecenoate  (cytosol)
   Genes: LT40_RS17060

68. Glycerophosphodiester phosphodiesterase (Glycerophosphoglycerol), EC 3.1.4.46
   H2O + Glycerophosphoglycerol → H+ + Glycerol-3-phosphate + Glycerol  (cytosol)
   Genes: LT40_RS04460 and LT40_RS12105

69. Lysophospholipase L2 (2-acylglycerophosphoglycerol, n-C12:0), EC 3.1.1.5
   H2O + 2-Acyl-sn-glycero-3-phosphoglycerol dodecanoyl ⇌ H+ + ddca + Glycerophosphoglycerol  (cytosol)
   Genes: LT40_RS17060

70. Lysophospholipase L1 (2-acylglycerophosphoethanolamine, n-C12:0) (periplasm), EC 3.1.1.5
   H2O + 1-Acyl-sn-glycero-3-phosphoethanolamine dodecanoyl ⇌ H+ + Glycerophosphoethanolamine + ddca  (cytosol)
   Genes: LT40_RS17060

71. Lysophospholipase L2 (2-acylglycerophosphoethanolamine, n-C18:1), EC 3.1.1.5
   H2O + 2-Acyl-sn-glycero-3-phosphoethanolamine octadec-11-enoyl ⇌ H+ + Glycerophosphoethanolamine + octadecenoate  (cytosol)
   Genes: LT40_RS17060

72. Lysophospholipase L2 (2-acylglycerophosphoethanolamine, n-C14:0), EC 3.1.1.5
   H2O + 2-Acyl-sn-glycero-3-phosphoethanolamine tetradecanoyl ⇌ H+ + Glycerophosphoethanolamine + Myristic acid  (cytosol)
   Genes: LT40_RS17060

73. Lysophospholipase L2 (2-acylglycerophosphoethanolamine, n-C18:0), EC 3.1.1.5
   H2O + 2-Acyl-sn-glycero-3-phosphoethanolamine (n-C18:0) ⇌ H+ + Glycerophosphoethanolamine + ocdca  (cytosol)
   Genes: LT40_RS17060

74. Lysophospholipase L1 (2-acylglycerophosphoethanolamine, n-C14:0) (periplasm), EC 3.1.1.5
   H2O + 1-Acyl-sn-glycero-3-phosphoethanolamine tetradecanoyl ⇌ H+ + Glycerophosphoethanolamine + Myristic acid  (cytosol)
   Genes: LT40_RS17060

75. sn-Glycero-3-phosphoethanolamine glycerophosphohydrolase, EC 3.1.4.2, 3.1.4.46
   H2O + Glycerophosphoethanolamine → H+ + Glycerol-3-phosphate + Aminoethanol  (cytosol)
   Genes: LT40_RS04460 and LT40_RS12105

76. ethanolamine ammonia-lyase (acetaldehyde-forming), EC 4.3.1.7
   Aminoethanol → NH3 + Acetaldehyde  (cytosol)
   Genes: LT40_RS09570 or LT40_RS09575

77. Lysophospholipase L1 (2-acylglycerophosphoethanolamine, n-C16:0) (periplasm), EC 3.1.1.5
   H2O + 1-Acyl-sn-glycero-3-phosphoethanolamine hexadecanoyl ⇌ H+ + Palmitate + Glycerophosphoethanolamine  (cytosol)
   Genes: LT40_RS17060

78. Lysophospholipase L1 (2-acylglycerophosphoglycerol, n-C16:0) (periplasm), EC 3.1.1.5
   H2O + 1-Acyl-sn-glycero-3-phosphoglycerol hexadecanoyl ⇌ H+ + Palmitate + Glycerophosphoglycerol  (cytosol)
   Genes: LT40_RS17060

79. Lysophospholipase L2 (2-acylglycerophosphoglycerol, n-C16:0), EC 3.1.1.5
   H2O + 2-Acyl-sn-glycero-3-phosphoglycerol hexadecanoyl ⇌ H+ + Palmitate + Glycerophosphoglycerol  (cytosol)
   Genes: LT40_RS17060

80. Lysophospholipase L1 (2-acylglycerophosphoglycerol, n-C18:0) (periplasm), EC 3.1.1.5
   H2O + 1-Acyl-sn-glycero-3-phosphoglycerol octadecanoyl ⇌ H+ + ocdca + Glycerophosphoglycerol  (cytosol)
   Genes: LT40_RS17060

81. Lysophospholipase L2 (2-acylglycerophosphoglycerol, n-C18:0), EC 3.1.1.5
   H2O + 2-Acyl-sn-glycero-3-phosphoglycerol octadecanoyl ⇌ H+ + ocdca + Glycerophosphoglycerol  (cytosol)
   Genes: LT40_RS17060

82. Lysophospholipase L1 (2-acylglycerophosphoglycerol, n-C14:1) (periplasm), EC 3.1.1.5
   H2O + 1-Acyl-sn-glycero-3-phosphoglycerol tetradec-7-enoyl ⇌ H+ + Glycerophosphoglycerol + tetradecenoate  (cytosol)
   Genes: LT40_RS17060

83. Lysophospholipase L2 (2-acylglycerophosphoglycerol, n-C14:0), EC 3.1.1.5
   H2O + 2-Acyl-sn-glycero-3-phosphoglycerol tetradecanoyl ⇌ H+ + Glycerophosphoglycerol + Myristic acid  (cytosol)
   Genes: LT40_RS17060

84. Lysophospholipase L2 (2-acylglycerophosphoglycerol, n-C18:1), EC 3.1.1.5
   H2O + 2-Acyl-sn-glycero-3-phosphoglycerol octadec-11-enoyl ⇌ H+ + Glycerophosphoglycerol + octadecenoate  (cytosol)
   Genes: LT40_RS17060

85. Lysophospholipase L1 (2-acylglycerophosphoglycerol, n-C12:0) (periplasm), EC 3.1.1.5
   H2O + 1-Acyl-sn-glycero-3-phosphoglycerol dodecanoyl ⇌ H+ + ddca + Glycerophosphoglycerol  (cytosol)
   Genes: LT40_RS17060

86. Lysophospholipase L1 (2-acylglycerophosphoglycerol, n-C14:0) (periplasm), EC 3.1.1.5
   H2O + 1-Acyl-sn-glycero-3-phosphoglycerol tetradecanoyl ⇌ H+ + Glycerophosphoglycerol + Myristic acid  (cytosol)
   Genes: LT40_RS17060

87. Lysophospholipase L1 (2-acylglycerophosphoglycerol, n-C18:1) (periplasm), EC 3.1.1.5
   H2O + 1-Acyl-sn-glycero-3-phosphoglycerol octadec-11-enoyl ⇌ H+ + Glycerophosphoglycerol + octadecenoate  (cytosol)
   Genes: LT40_RS17060

88. Lysophospholipase L2 (2-acylglycerophosphoglycerol, n-C16:1), EC 3.1.1.5
   H2O + 2-Acyl-sn-glycero-3-phosphoglycerol hexadec-9-enoyl ⇌ H+ + Glycerophosphoglycerol + hexadecenoate  (cytosol)
   Genes: LT40_RS17060

89. Lysophospholipase L2 (2-acylglycerophosphoethanolamine, n-C16:1), EC 3.1.1.5
   H2O + 2-Acyl-sn-glycero-3-phosphoethanolamine hexadec-9-enoyl ⇌ H+ + Glycerophosphoethanolamine + hexadecenoate  (cytosol)
   Genes: LT40_RS17060

90. Lysophospholipase L1 (2-acylglycerophosphoethanolamine, n-C14:1) (periplasm), EC 3.1.1.5
   H2O + 1-Acyl-sn-glycero-3-phosphoethanolamine tetradec-7-enoyl ⇌ H+ + Glycerophosphoethanolamine + tetradecenoate  (cytosol)
   Genes: LT40_RS17060

91. 1-tetradec-7-enoyl-sn-glycerol 3-phosphate O-acyltransferase (n-C14:1), EC 2.3.1.51
   H+ + Tetradecenoyl-ACP + 1-tetradec-7-enoyl-sn-glycerol 3-phosphate → ACP + 1,2-ditetradec-7-enoyl-sn-glycerol 3-phosphate  (cytosol)
   Genes: LT40_RS04260 and LT40_RS16005

92. diacylglycerol kinase (n-C14:1), EC 2.7.1.107
   ATP + 1,2-Diacyl-sn-glycerol ditetradec-7-enoyl ⇌ ADP + 1,2-ditetradec-7-enoyl-sn-glycerol 3-phosphate  (cytosol)
   Genes: LT40_RS00610

93. CDP-diacylglycerol synthetase (n-C14:1), EC 2.7.7.41
   CTP + 1,2-ditetradec-7-enoyl-sn-glycerol 3-phosphate ⇌ PPi + H+ + CDP-1,2-ditetradec-7-enoylglycerol  (cytosol)
   Genes: LT40_RS00435

94. Phosphatidylserine syntase (n-C14:1), EC 2.7.8.8
   L-Serine + CDP-1,2-ditetradec-7-enoylglycerol → CMP + 2 H+ + phosphatidylserine ditetradec-7-enoyl  (cytosol)
   Genes: LT40_RS12735

95. Phosphatidylserine decarboxylase (n-C14:1), EC 4.1.1.65
   2 H+ + phosphatidylserine ditetradec-7-enoyl ⇌ CO2 + phosphatidylethanolamine ditetradec-7-enoyl  (cytosol)
   Genes: LT40_RS13925

96. 1-octadecanoyl-sn-glycerol 3-phosphate O-acyltransferase (n-C18:0), EC 2.3.1.51
   2 H+ + Octadecanoyl-ACP + 1-octadecanoyl-sn-glycerol 3-phosphate → ACP + 1,2-dioctadecanoyl-sn-glycerol 3-phosphate  (cytosol)
   Genes: LT40_RS04260 and LT40_RS16005

97. CDP-diacylglycerol synthetase (n-C18:0), EC 2.7.7.41
   CTP + 1,2-dioctadecanoyl-sn-glycerol 3-phosphate ⇌ PPi + H+ + CDP-1,2-dioctadecanoylglycerol  (cytosol)
   Genes: LT40_RS00435

98. Phosphatidylserine syntase (n-C18:0), EC 2.7.8.8
   L-Serine + CDP-1,2-dioctadecanoylglycerol → CMP + 2 H+ + phosphatidylserine dioctadecanoyl  (cytosol)
   Genes: LT40_RS12735

99. Phosphatidylserine decarboxylase (n-C18:0), EC 4.1.1.65
   2 H+ + phosphatidylserine dioctadecanoyl ⇌ CO2 + phosphatidylethanolamine dioctadecanoyl  (cytosol)
   Genes: LT40_RS13925

100. diacylglycerol kinase (n-C18:0), EC 2.7.1.107
   ATP + 1,2-Diacyl-sn-glycerol dioctadecanoyl ⇌ ADP + 1,2-dioctadecanoyl-sn-glycerol 3-phosphate  (cytosol)
   Genes: LT40_RS00610

101. sn-Glycero-3-phosphocholine glycerophosphohydrolase, EC 3.1.4.2, 3.1.4.46
   H2O + Glycerophosphocholine → H+ + Glycerol-3-phosphate + Choline  (cytosol)
   Genes: LT40_RS04460 and LT40_RS12105

102. Lysophospholipase L2 (2-acylglycerophosphoglycerol, n-C14:1), EC 3.1.1.5
   H2O + 2-Acyl-sn-glycero-3-phosphoglycerol tetradec-7-enoyl → H+ + Glycerophosphoglycerol + tetradecenoate  (cytosol)
   Genes: LT40_RS17060

103. Lysophospholipase L2 (2-acylglycerophosphoethanolamine, n-C14:1), EC 3.1.1.5
   H2O + 2-Acyl-sn-glycero-3-phosphoethanolamine tetradec-7-enoyl → H+ + Glycerophosphoethanolamine + tetradecenoate  (cytosol)
   Genes: LT40_RS17060

104. Lysophospholipase L1 (2-acylglycerophosphoethanolamine, n-C18:0) (periplasm), EC 3.1.1.5
   H2O + H+ + L-2-Lysophosphatidylethanolamine → Glycerophosphoethanolamine + ocdca  (cytosol)
   Genes: LT40_RS17060

105. Lysophospholipase L2 (2-acylglycerophosphotidate, n-C14:1), EC 3.1.1.5
   H2O + 2-tetradec-7-enoyl-sn-glycerol 3-phosphate → 2 H+ + Glycerol-3-phosphate + tetradecenoate  (cytosol)
   Genes: LT40_RS17060

Subsystem: Glycerophospholipid metabolism